Steroid biosynthesis in Yarrowia lipolytica
Subsystem of v4.1.2 (Halion1/dFBA-Y.lipo), a genome-scale metabolic model of Yarrowia lipolytica. It holds 25 reactions and 19 genes.

1. acyl-CoA:sterol acyltransferase (oleoyl-CoA:ergosterol), ER membrane (y000127), EC 2.3.1.26
   oleoyl-CoA + ergosterol <=> coenzyme A + ergosteryl oleate  (endoplasmic reticulum membrane)
   Genes: YALI0F06578g
   Evidence: PMID 10672016
   Note: Reaction included due to orthology and bidirectional BLAST with S. cerevisiae gene, added by getModelFromHomology

2. acyl-CoA:sterol acyltransferase (palmitoleoyl-CoA:ergosterol), ER membrane (y000132), EC 2.3.1.26
   palmitoleoyl-CoA + ergosterol <=> coenzyme A + ergosteryl palmitoleate  (endoplasmic reticulum membrane)
   Genes: YALI0F06578g
   Evidence: PMID 10672016
   Note: Reaction included due to orthology and bidirectional BLAST with S. cerevisiae gene, added by getModelFromHomology

3. C-s24 sterol reductase (y000244), EC 1.3.1.71
   ergosta-5,7,22,24(28)-tetraen-3beta-ol + H+ + NADPH => ergosterol + NADP(+)  (endoplasmic reticulum)
   Genes: YALI0D19206g
   Note: Reaction included due to orthology and bidirectional BLAST with S. cerevisiae gene, added by getModelFromHomology

4. lanosterol synthase (y000698), EC 5.4.99.7
   (S)-2,3-epoxysqualene => lanosterol  (cytoplasm)
   Genes: YALI0F04378g
   Note: Reaction included due to bidirectional BLAST with S. cerevisiae gene, added by getModelFromHomology

5. cytochrome P450 lanosterol 14-alpha-demethylase (NADP) (y000317), EC 1.14.13.70, 1.6.2.4
   2 H+ + lanosterol + 3 NADPH + 3 oxygen => 4,4-dimethyl-5alpha-cholesta-8,14,24-trien-3beta-ol + formate + 4 H2O + 3 NADP(+)  (cytoplasm)
   Genes: YALI0B05126g and YALI0D04422g
   Evidence: PMID 10622712
   Note: Reaction included due to bidirectional BLAST with S. cerevisiae gene, added by getModelFromHomology

6. C-14 sterol reductase (y000231), EC 1.3.1.70
   4,4-dimethyl-5alpha-cholesta-8,14,24-trien-3beta-ol + H+ + NADPH => 14-demethyllanosterol + NADP(+)  (cytoplasm)
   Genes: YALI0B23298g
   Note: Reaction included due to orthology and bidirectional BLAST with S. cerevisiae gene, added by getModelFromHomology

7. C-4 sterol methyl oxidase (4,4-dimethylzymosterol) (y000241), EC 1.14.13.72
   14-demethyllanosterol + 3 H+ + 3 NADPH + 3 oxygen => 4beta-methylzymosterol-4alpha-carboxylic acid + 4 H2O + 3 NADP(+)  (cytoplasm)
   Genes: YALI0F11297g
   Note: Reaction included due to bidirectional BLAST with S. cerevisiae gene, added by getModelFromHomology

8. C-3 sterol dehydrogenase (4-methylzymosterol) (y000235), EC 1.1.1.170
   4beta-methylzymosterol-4alpha-carboxylic acid + NAD => 3-dehydro-4-methylzymosterol + carbon dioxide + H+ + NADH  (cytoplasm)
   Genes: YALI0C22165g
   Note: Reaction included due to orthology and bidirectional BLAST with S. cerevisiae gene, added by getModelFromHomology

9. C-3 sterol keto reductase (4-methylzymosterol) (y000236), EC 1.1.1.270
   3-dehydro-4-methylzymosterol + H+ + NADPH => 4alpha-methylzymosterol + NADP(+)  (cytoplasm)
   Genes: YALI0B17644g
   Note: Reaction included due to orthology and bidirectional BLAST with S. cerevisiae gene, added by getModelFromHomology

10. C-4 methyl sterol oxidase (y000238), EC 1.14.13.72
   4alpha-methylzymosterol + H+ + NADPH + oxygen => H2O + NADP(+) + zymosterol intermediate 1a  (cytoplasm)
   Genes: YALI0F11297g
   Note: Reaction included due to bidirectional BLAST with S. cerevisiae gene, added by getModelFromHomology

11. C-3 sterol dehydrogenase (y000234), EC 1.1.1.170
   NADP(+) + zymosterol intermediate 1c => carbon dioxide + H+ + NADPH + zymosterol intermediate 2  (cytoplasm)
   Genes: YALI0C22165g
   Evidence: PMID 22194828
   Note: Reaction included due to orthology and bidirectional BLAST with S. cerevisiae gene, added by getModelFromHomology

12. C-3 sterol keto reductase (zymosterol) (y000237), EC 1.1.1.270
   H+ + NADPH + zymosterol intermediate 2 => NADP(+) + zymosterol  (cytoplasm)
   Genes: YALI0B17644g
   Note: Reaction included due to orthology and bidirectional BLAST with S. cerevisiae gene, added by getModelFromHomology

13. S-adenosyl-methionine delta-24-sterol-c-methyltransferase (y000986), EC 2.1.1.41
   S-adenosyl-L-methionine + zymosterol => fecosterol + H+ + S-adenosyl-L-homocysteine  (cytoplasm)
   Genes: YALI0F08701g
   Note: Reaction included due to orthology and bidirectional BLAST with S. cerevisiae gene, added by getModelFromHomology

14. C-8 sterol isomerase (y000243), EC 5.-.-.-
   fecosterol => episterol  (cytoplasm)
   Genes: YALI0B17204g or YALI0E32065g
   Note: Reaction included due to orthology and bidirectional BLAST with S. cerevisiae gene, added by getModelFromHomology

15. C-5 sterol desaturase (y000242), EC 1.14.19.20
   episterol + H+ + NADPH + oxygen => ergosta-5,7,24(28)-trien-3beta-ol + 2 H2O + NADP(+)  (cytoplasm)
   Genes: YALI0D20878g
   Note: Reaction included due to orthology and bidirectional BLAST with S. cerevisiae gene, added by getModelFromHomology

16. C-22 sterol desaturase (NADP) (y000233), EC 1.14.19.41
   ergosta-5,7,24(28)-trien-3beta-ol + H+ + NADPH + oxygen => ergosta-5,7,22,24(28)-tetraen-3beta-ol + 2 H2O + NADP(+)  (cytoplasm)
   Genes: YALI0A18062g
   Note: Reaction included due to orthology and bidirectional BLAST with S. cerevisiae gene, added by getModelFromHomology

17. C-4 methyl sterol oxidase (y000239), EC 1.14.13.72
   H+ + NADPH + oxygen + zymosterol intermediate 1a => 2 H2O + NADP(+) + zymosterol intermediate 1b  (cytoplasm)
   Genes: YALI0F11297g
   Note: Reaction included due to bidirectional BLAST with S. cerevisiae gene, added by getModelFromHomology

18. C-4 methyl sterol oxidase (y000240), EC 1.14.13.72
   H+ + NADPH + oxygen + zymosterol intermediate 1b => H2O + NADP(+) + zymosterol intermediate 1c  (cytoplasm)
   Genes: YALI0F11297g
   Evidence: PMID 22194828
   Note: Reaction included due to bidirectional BLAST with S. cerevisiae gene, added by getModelFromHomology

19. squalene epoxidase (NAD) (y001010), EC 1.14.14.17
   H+ + NADH + oxygen + squalene => (S)-2,3-epoxysqualene + H2O + NAD  (endoplasmic reticulum)
   Genes: YALI0E15730g
   Evidence: PMID 10622712
   Note: Reaction included due to orthology and bidirectional BLAST with S. cerevisiae gene, added by getModelFromHomology

20. squalene epoxidase (NADP) (y001011), EC 1.14.14.17
   H+ + NADPH + oxygen + squalene => (S)-2,3-epoxysqualene + H2O + NADP(+)  (endoplasmic reticulum)
   Genes: YALI0E15730g
   Evidence: PMID 10622712
   Note: Reaction included due to orthology and bidirectional BLAST with S. cerevisiae gene, added by getModelFromHomology

21. squalene synthase (y001012), EC 2.5.1.21
   2 farnesyl diphosphate + H+ + NADPH => 2 diphosphate + NADP(+) + squalene  (cytoplasm)
   Genes: YALI0A10076g
   Note: Reaction included due to orthology and bidirectional BLAST with S. cerevisiae gene, added by getModelFromHomology

22. ergosteryl ester hydrolase (16:1), lipid particle (y003252), EC 3.1.1.13
   ergosteryl palmitoleate + H2O => ergosterol + H+ + palmitoleate  (lipid particle)
   Genes: YALI0E00528g or YALI0E32035g
   Evidence: PMID 16835446, 14640980
   Note: Reaction included due to orthology and bidirectional BLAST with S. cerevisiae gene, added by getModelFromHomology

23. ergosteryl ester hydrolase (18:1), lipid particle (y003253), EC 3.1.1.13
   H2O + ergosteryl oleate => ergosterol + H+ + oleate  (lipid particle)
   Genes: YALI0E00528g or YALI0E32035g
   Evidence: PMID 16835446, 14640980
   Note: Reaction included due to orthology and bidirectional BLAST with S. cerevisiae gene, added by getModelFromHomology

24. PC phospholipase A2, lipid particle (y103316), EC 3.1.1.3
   H2O + phosphatidylcholine => H+ + fatty acid + 1-acylglycerophosphocholine  (lipid particle)
   Genes: YALI0F10010g
   Evidence: PMID 22345606
   Note: Reaction included due to bidirectional BLAST with S. cerevisiae gene, collapsed lipid metabolism

25. PE phospholipase A2, lipid particle (y103324), EC 3.1.1.3
   H2O + phosphatidylethanolamine => H+ + fatty acid + 1-acylglycerophosphoethanolamine  (lipid particle)
   Genes: YALI0F10010g
   Evidence: PMID 22345606
   Note: Reaction included due to bidirectional BLAST with S. cerevisiae gene, collapsed lipid metabolism